One subsystem of EMBL GEMs Inquilinus limosus DSM 16000, a genome-scale metabolic model of Inquilinus limosus DSM 16000: 4 reactions and 1 gene.
The model file names no subsystems; reactions are grouped by the subsystem or pathway that their identifiers have in BiGG, VMH, KEGG or MetaCyc, so a group may be only a fragment of its pathway.

reaction | equation | compartment | EC | gene rule | PMID
Malonyl-CoA Decarboxylase cytoplasmic | H+ + Malonyl-CoA -> Acetyl-CoA + CO2 | cytosol | 4.1.1.9 | WP_034853904.1 | -
PLIPA1E160 | H2O + Phosphatidylethanolamine (dihexadecanoyl, n-C16:0) -> 2-Acyl-sn-glycero-3-phosphoethanolamine (n-C16:0) + H+ + Hexadecanoate (n-C16:0) | cytosol | 3.1.1.32 | - | -
PLIPA1E180 | H2O + Phosphatidylethanolamine (dioctadecanoyl, n-C18:0) -> 2-Acyl-sn-glycero-3-phosphoethanolamine (n-C18:0) + H+ + Octadecanoate (n-C18:0) | cytosol | 3.1.1.32 | - | -
FAS200 | 3 H+ + Malonyl-CoA + 2 NADPH + Octadecanoate (n-C18:0) -> CO2 + CoA + H2O + 2 NADP+ + Arachidic acid | cytosol | - | - | -

Subsystem: Fatty Acid Metabolism